Pathway: One carbon pool by folate - Streptococcus iniae ISET0901
KEGG pathway siq00670
Organism: Streptococcus iniae ISET0901 (Prokaryotes > Bacteria > Bacilli > Streptococcus)
Derived from the reference map by orthology, which does not show that the pathway is active here.
Class: Metabolism > Metabolism of cofactors and vitamins

## C1-unit interconversion, prokaryotes (module M00140, complete in this genome)
Step 1: Tetrahydrofolate <=> 5,10-Methylenetetrahydrofolate. 5,10-Methylenetetrahydrofolate + Glycine + H2O <=> Tetrahydrofolate + L-Serine (R00945, EC 2.1.2.1). Catalysed by glycine hydroxymethyltransferase: glyA (DQ08_04910).
Step 2: 5,10-Methylenetetrahydrofolate <=> 5,10-Methenyltetrahydrofolate. 5,10-Methylenetetrahydrofolate + NADP+ <=> 5,10-Methenyltetrahydrofolate + NADPH (R01220, EC 1.5.1.5). Catalysed by methylenetetrahydrofolate dehydrogenase (NADP+) / methenyltetrahydrofolate cyclohydrolase: DQ08_02805.
Step 3: 5,10-Methenyltetrahydrofolate <=> 10-Formyltetrahydrofolate. 5,10-Methenyltetrahydrofolate + H2O <=> 10-Formyltetrahydrofolate + H+ (R01655, EC 3.5.4.9). Catalysed by methylenetetrahydrofolate dehydrogenase (NADP+) / methenyltetrahydrofolate cyclohydrolase: DQ08_02805; methenyltetrahydrofolate cyclohydrolase: DQ08_06335.
Step 4: 10-Formyltetrahydrofolate <=> Tetrahydrofolate. Tetrahydrofolate + Formate + ATP <=> ADP + Orthophosphate + 10-Formyltetrahydrofolate (R00943, EC 6.3.4.3). Catalysed by formate--tetrahydrofolate ligase: DQ08_04555, DQ08_06330.

## Further reactions
5,10-Methylenetetrahydrofolate <=> Dihydrofolate. dUMP + 5,10-Methylenetetrahydrofolate <=> Dihydrofolate + dTMP (R02101, EC 2.1.1.45). Catalysed by thymidylate synthase: DQ08_05285.
Dihydrofolate <=> Tetrahydrofolate. Tetrahydrofolate + NAD+ <=> Dihydrofolate + NADH + H+ (R00936, EC 1.5.1.3). Catalysed by dihydrofolate reductase: DQ08_05280.
Dihydrofolate <=> Tetrahydrofolate. Tetrahydrofolate + NADP+ <=> Dihydrofolate + NADPH + H+ (R00939, EC 1.5.1.3). Catalysed by dihydrofolate reductase: DQ08_05280.
Folinic acid => 5,10-Methenyltetrahydrofolate. ATP + Folinic acid + H+ <=> ADP + Orthophosphate + 5,10-Methenyltetrahydrofolate (R02301, EC 6.3.3.2). Catalysed by glutamate formiminotransferase / 5-formyltetrahydrofolate cyclo-ligase: DQ08_06340; 5-formyltetrahydrofolate cyclo-ligase: DQ08_09400.
5-Formiminotetrahydrofolate <=> Tetrahydrofolate. 5-Formiminotetrahydrofolate + L-Glutamate <=> Tetrahydrofolate + N-Formimino-L-glutamate (R02287, EC 2.1.2.5). Catalysed by glutamate formiminotransferase / 5-formyltetrahydrofolate cyclo-ligase: DQ08_06340.
Folinic acid => Tetrahydrofolate. Folinic acid + L-Glutamate <=> Tetrahydrofolate + N-Formyl-L-glutamate (R03189, EC 2.1.2.5). Catalysed by glutamate formiminotransferase / 5-formyltetrahydrofolate cyclo-ligase: DQ08_06340.
10-Formyltetrahydrofolate => Tetrahydrofolate. L-Methionyl-tRNA + 10-Formyltetrahydrofolate <=> Tetrahydrofolate + N-Formylmethionyl-tRNA (R03940, EC 2.1.2.9). Catalysed by methionyl-tRNA formyltransferase: DQ08_07755.
Folate => Tetrahydrofolate. Tetrahydrofolate + 2 NAD+ <=> Folate + 2 NADH + 2 H+ (R00937, EC 1.5.1.3). Catalysed by dihydrofolate reductase: DQ08_05280.
Folate => Tetrahydrofolate. Tetrahydrofolate + 2 NADP+ <=> Folate + 2 NADPH + 2 H+ (R00940, EC 1.5.1.3). Catalysed by dihydrofolate reductase: DQ08_05280.
Folate <=> Dihydrofolate. Dihydrofolate + NAD+ <=> Folate + NADH + H+ (R02235, EC 1.5.1.3). Catalysed by dihydrofolate reductase: DQ08_05280.
Folate <=> Dihydrofolate. Dihydrofolate + NADP+ <=> Folate + NADPH + H+ (R02236, EC 1.5.1.3). Catalysed by dihydrofolate reductase: DQ08_05280.

## Modules complete in this genome
C1-unit interconversion, prokaryotes (M00140)
